Vitamin B6 metabolism in Corynebacterium pseudotuberculosis P54B96
Subsystem of Path2Models BMID000000141004, a genome-scale metabolic model of Corynebacterium pseudotuberculosis P54B96. It holds 9 reactions and 5 genes.
The model assigns no subsystems; reactions are grouped by the KEGG pathway of their KEGG reaction, so a group may be only a fragment of its pathway. Arrows are two-way because the pipeline did not curate directions.

- H(+) + pyridoxamine 5'-phosphate(1-) + ADP <-> ATP + pyridoxaminium(1+) in the intracellular. ATP:pyridoxal 5'-phosphotransferase (EC 2.7.1.35), encoded by CpP54B96_1551.
- H2O + pyridoxamine 5'-phosphate(1-) <-> pyridoxaminium(1+) + phosphate in the intracellular. pyridoxamine-5'-phosphate phosphohydrolase (EC 3.1.3.74), encoded by CpP54B96_1551.
- H(+) + pyridoxine 5'-phosphate(2-) + ADP <-> ATP + pyridoxine in the intracellular. ATP:pyridoxine 5'-phosphotransferase (EC 2.7.1.-, 2.7.1.35), encoded by CpP54B96_1551.
- H2O + pyridoxine 5'-phosphate(2-) <-> pyridoxine + phosphate in the intracellular. pyridoxine-5'-phosphate phosphohydrolase (EC 3.1.3.74), encoded by CpP54B96_1551.
- H2O + 4-(phosphonooxy)-L-threonine <-> 4-hydroxy-L-threonine + phosphate in the intracellular. O-Phospho-4-hydroxy-L-threonine phospho-lyase (adding water) (EC 4.2.3.1), encoded by CpP54B96_1504.
- 2-oxoglutarate + 4-(phosphonooxy)-L-threonine <-> (R)-3-hydroxy-2-oxo-4-(phosphonatoooxy)butanoate + L-glutamate in the intracellular. O-Phospho-4-hydroxy-L-threonine:2-oxoglutarate aminotransferase (EC 2.6.1.52), encoded by CpP54B96_0614.
- H(+) + pyridoxal 5'-phosphate + 3 H2O + L-glutamate + phosphate <-> D-ribulose 5-phosphate(2-) + L-glutamine zwitterion + D-glyceraldehyde 3-phosphate in the intracellular. Pyridoxal 5-phosphate synthase (EC 4.3.3.6), encoded by CpP54B96_0135 or CpP54B96_0134.
- H(+) + pyridoxal 5'-phosphate + ADP <-> ATP + pyridoxal in the intracellular. ATP:pyridoxal 5'-phosphotransferase (EC 2.7.1.35), encoded by CpP54B96_1551.
- pyridoxal + phosphate <-> pyridoxal 5'-phosphate + H2O in the intracellular. pyridoxal-5'-phosphate phosphohydrolase (EC 3.1.3.74), encoded by CpP54B96_1551.

Genes: CpP54B96_0135, CpP54B96_0134, CpP54B96_1551, CpP54B96_1504, CpP54B96_0614